Arginine and proline metabolism in Staphylococcus aureus subsp. aureus N315
Subsystem of Staphylococcus_aureus_subsp._aureus_N315_SEED_model (yw595/SEED), a genome-scale metabolic model of Staphylococcus aureus subsp. aureus N315. It holds 16 reactions and 13 genes.
The model file names no subsystems; reactions are grouped by the subsystem or pathway that their identifiers have in BiGG, VMH, KEGG or MetaCyc, so a group may be only a fragment of its pathway.

reaction | equation | compartment | EC | gene rule | PMID
D-nopaline:NADP+ oxidoreductase (L-arginine-forming) | H2O + NADP + D-Nopaline <-> NADPH + 2-Oxoglutarate + L-Arginine + H+ | cytosol | 1.5.1.19 | peg.2177 | -
N2-Acetyl-L-ornithine:2-oxoglutarate aminotransferase | 2-Oxoglutarate + N-Acetylornithine <-> L-Glutamate + 2-Acetamido-5-oxopentanoate | cytosol | 2.6.1.11 | peg.183 | -
Acetyl-CoA:L-glutamate N-acetyltransferase | Acetyl-CoA + L-Glutamate -> CoA + H+ + N-Acetyl-L-glutamate | cytosol | 2.3.1.1 | peg.181 | -
ATP:N-acetyl-L-glutamate 5-phosphotransferase | ATP + H+ + N-Acetyl-L-glutamate <-> ADP + n-acetylglutamyl-phosphate | cytosol | 2.7.2.8 | peg.180 | -
N-Acetyl-L-glutamate-5-semialdehyde:NADP+ 5-oxidoreductase | NADPH + n-acetylglutamyl-phosphate -> NADP + Phosphate + 2-Acetamido-5-oxopentanoate | cytosol | 1.2.1.38 | peg.182 | -
N2-Acetyl-L-ornithine:L-glutamate N-acetyltransferase | L-Glutamate + N-Acetylornithine <-> Ornithine + N-Acetyl-L-glutamate | cytosol | 2.3.1.35 | peg.181 | -
L-Arginine amidinohydrolase | H2O + L-Arginine <-> Ornithine + Urea | cytosol | 3.5.3.1 | peg.2040 | -
Carbamoyl-phosphate:L-ornithine carbamoyltransferase | Ornithine + Carbamoylphosphate <-> Phosphate + 2 H+ + Citrulline | cytosol | 2.1.3.3 | peg.2514orpeg.1047 | -
L-Ornithine ammonia-lyase(cyclizing) | Ornithine -> NH3 + H+ + L-Proline | cytosol | 4.3.1.12 | peg.115 | -
L-Proline:NADP+ 5-oxidoreductase | NADP + L-Proline <-> NADPH + H+ + 1-Pyrroline-5-carboxylate | cytosol | 1.5.1.2 | peg.1379 | -
Proline dehydrogenase | FAD + L-Proline <-> FADH2 + 1-Pyrroline-5-carboxylate | cytosol | 1.5.99.8 | peg.1636 | -
L-Ornithine carboxy-lyase | Ornithine + H+ -> CO2 + Putrescine | cytosol | 4.1.1.17 | peg.452 | -
Agmatine amidinohydrolase | H2O + Agmatine <-> Urea + Putrescine | cytosol | 3.5.3.11 | peg.2040 | -
L-Ornithine:2-oxo-acid aminotransferase | 2-Oxoglutarate + Ornithine <-> L-Glutamate + L-Glutamate5-semialdehyde | cytosol | 2.6.1.13 | peg.840 | -
L-Arginine carboxy-lyase | L-Arginine + H+ -> CO2 + Agmatine | cytosol | 4.1.1.19 | peg.452 | -
L-Arginine iminohydrolase | H2O + L-Arginine -> NH3 + Citrulline | cytosol | 3.5.3.6 | peg.2515 | -

Genes: peg.180, peg.181, peg.183, peg.2040, peg.182, peg.452, peg.2515, peg.2177, peg.2514orpeg.1047, peg.115, peg.840, peg.1379, peg.1636